Glycerophospholipid Metabolism in Mus musculus
Subsystem of RAW264_7_v2 (chebaleksandr/MACROPHAGE_BI_2018), a genome-scale metabolic model of Mus musculus. It holds 27 reactions and 44 genes.

1. Choline O-acetyltransferase, EC 2.3.1.6
   Acetyl-CoA + Choline ⇌ Acetylcholine + CoA  (nucleus)
   Genes: (Chat) or (Chat) or (Chat) or (Chat)

2. Diacylglycerol phosphate kinase (homo sapiens)
   ATP + diacylglycerol (homo sapiens) ⇌ ADP + H+ + phosphatidic acid (homo sapiens)  (cytoplasm)
   Genes: (Dgki) or (Dgkb) or (Dgkz) or (Dgkh) or (Dgkg) or (Dgkb) or (Dgkz) or (S0001) or (Dgka) or (Dgkh) or (Dgke) or (Dgkz) or (Dgkb) or (S0001) or (Dgkq)

3. Phosphatidate cytidylyltransferase
   CTP + H+ + phosphatidic acid (homo sapiens) → CDP diacylglycerol (homo sapiens) + Diphosphate  (cytoplasm)
   Genes: Cds1

4. Phosphatidylinositol synthase (Homo sapiens)
   CDP diacylglycerol (homo sapiens) + myo-Inositol ⇌ CMP + H+ + phosphatidylinositol (homo sapiens)  (cytoplasm)
   Genes: (Cdipt) or (Cdipt)

5. Phosphatidylinositol 4-kinase
   ATP + phosphatidylinositol (homo sapiens) → ADP + H+ + 1-Phosphatidyl-1D-myo-inositol 4-phosphate (Homo sapiens)  (cytoplasm)
   Genes: (Pi4kb) or (Pi4k2a) or (Pi4ka)

6. Phosphatidylinositol 4-phosphate 5-kinase
   ATP + 1-Phosphatidyl-1D-myo-inositol 4-phosphate (Homo sapiens) → ADP + H+ + phosphatidylinositol 4;5-bisphosphate (Homo sapiens)  (cytoplasm)
   Genes: (Pikfyve) or (Pip4k2b) or (Pikfyve) or (Pip4k2c) or (Pip5k1a) or (Pip5k1c) or (Pip5k1b) or (Pip4k2b) or (Pip4k2a) or (Pikfyve)

7. Phosphatidyl-CMP: glycerophosphate phosphatidyltransferase
   CDP diacylglycerol (homo sapiens) + Glycerol 3-phosphate → CMP + H+ + phosphatidyl glycerol phosphate (homo sapiens)  (cytoplasm)
   Genes: Pgs1

8. Phosphatidylglycerol phosphate phosphatase (homo sapiens)
   H2O + phosphatidyl glycerol phosphate (homo sapiens) → phosphatidylglycerol (homo sapiens) + Phosphate  (cytoplasm)

9. Diacylglycerol phosphate kinase (homo sapiens)
   ATP + diacylglycerol (homo sapiens) ⇌ ADP + H+ + phosphatidic acid (homo sapiens)  (nucleus)
   Genes: (Dgkz) or (Dgki)

10. Phosphatidylethanolamine N-methyltransferase
   3 S-Adenosyl-L-methionine + phosphatidylethanolamine (homo sapiens) → 3 S-Adenosyl-L-homocysteine + 3 H+ + Phosphatidylcholine (homo sapiens)  (endoplasmic_reticulum)
   Genes: (Pemt) or (Pemt) or (Pemt)

11. Choline phosphatase
   H2O + Phosphatidylcholine (homo sapiens) → Choline + H+ + phosphatidic acid (homo sapiens)  (endoplasmic_reticulum)
   Genes: Pld1

12. Phosphatidylserine decarboxylase
   H+ + phosphatidylserine (homo sapiens) → CO2 + phosphatidylethanolamine (homo sapiens)  (mitochondrion)
   Genes: Pisd

13. Choline phosphotransferase
   CDPcholine + diacylglycerol (homo sapiens) → CMP + H+ + Phosphatidylcholine (homo sapiens)  (cytoplasm)
   Genes: (Cept1) or (Chpt1)

14. Phospholipase A2
   H2O + Phosphatidylcholine (homo sapiens) → R total 2 position + H+ + lysophosphatidylcholine (homo sapiens)  (cytoplasm)
   Genes: (Pla2g6) or (S0001) or (Pla2g6)

15. Lysophospholipase
   H2O + lysophosphatidylcholine (homo sapiens) → R total + sn-Glycero-3-phosphocholine + H+  (cytoplasm)
   Genes: (Pla2g4a) or (S0001) or (S0001)

16. Glycerophosphodiester phosphodiesterase (Glycerophosphocholine), EC 3.1.4.2, 3.1.4.46
   sn-Glycero-3-phosphocholine + H2O → Choline + Glycerol 3-phosphate + H+  (cytoplasm)

17. Choline O-acetyltransferase, EC 2.3.1.6
   Acetyl-CoA + Choline ⇌ Acetylcholine + CoA  (cytoplasm)
   Genes: (Chat) or (Chat) or (Chat) or (Chat)

18. Choline kinase, EC 2.7.1.32
   ATP + Choline → ADP + Choline phosphate + H+  (cytoplasm)
   Genes: (Chkb) or (Chka) or (Chkb) or (Chka)

19. Choline phosphate cytididyltransferase, EC 2.7.7.15
   Choline phosphate + CTP + H+ → CDPcholine + Diphosphate  (cytoplasm)
   Genes: (Pcyt1a) or (Pcyt1b)

20. Phosphatidylserine synthase homo sapiens
   Phosphatidylcholine (homo sapiens) + L-Serine ⇌ Choline + phosphatidylserine (homo sapiens)  (cytoplasm)
   Genes: Ptdss1

21. Phosphatidylserine synthase homo sapiens
   phosphatidylethanolamine (homo sapiens) + L-Serine ⇌ Ethanolamine + phosphatidylserine (homo sapiens)  (cytoplasm)
   Genes: Ptdss2

22. Ethanolamine kinase, EC 2.7.1.82
   ATP + Ethanolamine → ADP + Ethanolamine phosphate + H+  (cytoplasm)
   Genes: (Chka) or (Etnk1) or (Chka) or (S0001)

23. Phosphoethanolamine cytidyltransferase, EC 2.7.7.14
   CTP + Ethanolamine phosphate + H+ → CDPethanolamine + Diphosphate  (cytoplasm)
   Genes: Pcyt2

24. Ethanolamine phosphotransferase, EC 2.7.8.1
   CDPethanolamine + diacylglycerol (homo sapiens) → CMP + H+ + phosphatidylethanolamine (homo sapiens)  (cytoplasm)
   Genes: Cept1

25. Glycerol-3-phosphate dehydrogenase (NAD), EC 1.1.1.8, 1.1.1.94
   Glycerol 3-phosphate + NAD+ ⇌ Dihydroxyacetone phosphate + H+ + NADH  (cytoplasm)
   Genes: (Gpd1) or (Gpd1l)

26. Platelet-activating factor acetylhydrolase
   H2O + 1-alkyl 2-acteylglycerol 3-phosphocholine (homo sapiens) → Acetate + 1-alkyl 2-lysoglycerol 3-phosphocholine + H+  (cytoplasm)
   Genes: (Pafah2) or (Pafah1b2 and Pafah1b3) or (Pafah1b2 and Pafah1b3 and Pafah1b1)

27. Alkyl glycerol phosphocholine acetyl transferase
   Acetyl-CoA + 1-alkyl 2-lysoglycerol 3-phosphocholine → CoA + 1-alkyl 2-acteylglycerol 3-phosphocholine (homo sapiens)  (cytoplasm)